One subsystem of AGORA2 Salmonella enterica subsp enterica serovar Enteritidis str CDC 2010K 1808, a genome-scale metabolic model of Salmonella enterica subsp enterica serovar Enteritidis str CDC 2010K 1808, version 2.01: 36 reactions and 28 genes.

1. Cobinamide adenyltransferase, EC 2.5.1.17
   ATP + Cobinamide + H+ <-> Adenosyl cobinamide + triphosphate(5-)  (cytosol)
   Genes: SEEE1808_RS35030

2. Adenosyl cobinamide kinase, EC 2.7.1.156
   Adenosyl cobinamide + ATP -> Adenosyl cobinamide phosphate + ADP + H+  (cytosol)
   Genes: SEEE1808_RS24460

3. Adenosyl cobinamide phosphate guanyltransferase, EC 2.7.1.156
   Adenosyl cobinamide phosphate + GTP + H+ -> Adenosine-GDP-cobinamide + Diphosphate  (cytosol)
   Genes: 886721.3.24_35.peg

4. Adenosylcobalamin 5-phosphate synthase, EC 3.1.3.73
   Adenosine-GDP-cobinamide + N1-(alpha-D-ribosyl)-5,6-dimethylbenzimidazole -> Adenosylcobalamin + GMP + H+  (cytosol)
   Genes: 886721.3.23_37.peg

5. Adenosyl cobinamide kinase (GTP), EC 2.7.1.156
   Adenosyl cobinamide + GTP -> Adenosyl cobinamide phosphate + GDP + H+  (cytosol)
   Genes: SEEE1808_RS24460

6. NADH cobIIalamin oxidoreductase, EC 1.16.1.4
   2 Cob(I)alamin + H+ + NAD+ <-> 2 Cob(II)alamin + NADH  (cytosol)
   Genes: SEEE1808_RS24635

7. precorrin-3B C17-methyltransferase, EC 2.1.1.131
   S-Adenosyl-L-methionine + cobalt-precorrin 3 -> S-Adenosyl-L-homocysteine + cobalt-precorrin 4  (cytosol)
   Genes: 886721.3.33_9.peg or 886721.3.34_9.peg

8. S adenosyl L methionine precorrin 1 C methyltransferase
   S-Adenosyl-L-methionine + Precorrin 1 <-> S-Adenosyl-L-homocysteine + dihydrosirohydrochlorin  (cytosol)
   Genes: SEEE1808_RS38155

9. S adenosyl L methionine uroporphyrinogen III C methyltransferase
   S-Adenosyl-L-methionine + Uroporphyrinogen III <-> S-Adenosyl-L-homocysteine + H+ + Precorrin 1  (cytosol)
   Genes: SEEE1808_RS38155

10. precorrin-2 C20-methyltransferase, EC 2.1.1.130
   S-Adenosyl-L-methionine + dihydrosirohydrochlorin -> S-Adenosyl-L-homocysteine + H+ + Precorrin 3 A  (cytosol)
   Genes: 886721.3.30.peg

11. sirohydrochlorin dehydrogenase (NAD), EC 1.3.1.76, 2.1.1.107
   dihydrosirohydrochlorin + NAD+ -> H+ + NADH + sirohydrochlorin  (cytosol)
   Genes: 886721.3.2977_1_2.peg or 886721.3.2977_1_2.peg

12. sirohydrochlorin cobaltochelatase, irreversible, EC 4.99.1.3
   Co2+ + sirohydrochlorin -> cobalt-precorrin 2 + H+  (cytosol)
   Genes: 886721.3.31_3.peg

13. sirohydrochlorin ferrochelatase, EC 2.1.1.107, 1.3.1.76, 4.99.1.4
   Fe2+ + sirohydrochlorin -> 3 H+ + Siroheme  (cytosol)
   Genes: SEEE1808_RS24495 or SEEE1808_RS38155

14. precorrin-4 C11-methyltransferase, EC 2.1.1.133
   S-Adenosyl-L-methionine + cobalt-precorrin 4 -> S-Adenosyl-L-homocysteine + cobalt-precorrin 5 + H+  (cytosol)

15. precorrin-5 C1-methyltransferase, EC 2.1.1.-
   S-Adenosyl-L-methionine + cobalt-precorrin 5 + H2O -> Acetaldehyde + S-Adenosyl-L-homocysteine + cobalt-precorrin 6 + H+  (cytosol)

16. precorrin-6A reductase, EC 1.3.1.54
   cobalt-precorrin 6 + H+ + NADPH -> cobalt-dihydro-precorrin 6 + NADP+  (cytosol)
   Genes: 886721.3.32_15.peg

17. precorrin-6Y C5,15-methyltransferase (decarboxylating), EC 2.1.1.132
   2 S-Adenosyl-L-methionine + cobalt-dihydro-precorrin 6 -> 2 S-Adenosyl-L-homocysteine + CO2 + cobalt-precorrin 8 + H+  (cytosol)
   Genes: 886721.3.37_21.peg

18. precorrin-8X methylmutase, EC 5.4.1.2
   cobalt-precorrin 8 <-> Cobyrinate  (cytosol)
   Genes: 886721.3.39_24.peg

19. Cob(II)yrinate a,c-diamide synthase (glutamine-hydrolysing), EC 6.3.1.-
   2 ATP + Cobyrinate + 2 L-glutamine + H2O -> 2 ADP + Cob(II)yrinate a,c diamide + 2 L-glutamate + H+ + Diphosphate  (cytosol)
   Genes: 886721.3.41_27.peg

20. cob(II)yrinic acid a,c-diamide reductase, EC 1.16.8.1
   2 Cob(II)yrinate a,c diamide + NADH -> 2 Cob(I)yrinate a,c diamide + H+ + NAD+  (cytosol)

21. cob(I)yrinic acid a,c-diamide adenosyltransferase, EC 2.5.1.17
   ATP + Cob(I)yrinate a,c diamide + H+ -> Adenosyl cobyrinate diamide + triphosphate(5-)  (cytosol)
   Genes: 886721.3.2303_31.peg or 886721.3.56_31.peg

22. adenosylcobyric acid synthase (glutamine-hydrolysing), EC 6.3.5.10
   Adenosyl cobyrinate diamide + 4 ATP + 4 L-glutamine + 4 H2O -> adenosyl-cobyric acid + 4 ADP + 4 L-glutamate + 4 H+ + 4 phosphate  (cytosol)
   Genes: 886721.3.25.peg

23. adenosylcobinamide-phosphate synthase, EC 6.3.1.10
   adenosyl-cobyric acid + 1-Aminopropan-2-ol + ATP -> Adenosyl cobinamide + ADP + H+ + phosphate  (cytosol)
   Genes: 886721.3.24_35.peg or 886721.3.441.peg

24. adenosylcobinamide-phosphate synthase, EC 6.3.1.10
   adenosyl-cobyric acid + D-1-Aminopropan-2-ol O-phosphate + ATP -> Adenosyl cobinamide phosphate + ADP + H+ + phosphate  (cytosol)
   Genes: 886721.3.40_33.peg

25. Precorrin-5 C1-methyltransferase, step 2
   S-Adenosyl-L-methionine + Cobalt-precorrin-5b -> S-Adenosyl-L-homocysteine + cobalt-precorrin 6  (cytosol)
   Genes: 886721.3.38_13.peg

26. Oxygen Independent coproporphyrinogen-III oxidase, EC 1.3.99.22
   2 S-Adenosyl-L-methionine + Coproporphyrinogen III -> 2 CO2 + 2 5-Deoxyadenosine + 2 L-methionine + Protoporphyrinogen IX  (cytosol)
   Genes: SEEE1808_RS43610

27. protoporphyrinogen oxidase (anaerobic), EC 1.3.3.4
   3 Fumarate + Protoporphyrinogen IX -> Protoporphyrin + 3 Succinate  (cytosol)
   Genes: SEEE1808_RS38930

28. L threonine kinase, EC 2.7.1.177
   ATP + L-threonine -> ADP + H+ + L-Threonine O-3-phosphate  (cytosol)

29. threonine-phosphate decarboxylase, EC 4.1.1.81
   H+ + L-Threonine O-3-phosphate -> D-1-Aminopropan-2-ol O-phosphate + CO2  (cytosol)
   Genes: 886721.3.2764.peg

30. precorrin-3B C17-methyltransferase, EC 2.1.1.131
   S-Adenosyl-L-methionine + Precorrin 3B -> S-Adenosyl-L-homocysteine + 3 H+ + Precorrin 4  (cytosol)
   Genes: 886721.3.33_9.peg or 886721.3.34_9.peg

31. precorrin-4 C11-methyltransferase, EC 2.1.1.133
   S-Adenosyl-L-methionine + Precorrin 4 -> S-Adenosyl-L-homocysteine + H+ + Precorrin 5  (cytosol)
   Genes: 886721.3.35.peg

32. precorrin-6A reductase, EC 1.3.1.54
   H+ + NADPH + Precorrin 6A -> NADP+ + Precorrin 6B  (cytosol)
   Genes: 886721.3.32_15.peg

33. precorrin-6Y C5,15-methyltransferase (decarboxylating), EC 2.1.1.132
   2 S-Adenosyl-L-methionine + Precorrin 6B -> 2 S-Adenosyl-L-homocysteine + CO2 + 2 H+ + Precorrin 8  (cytosol)
   Genes: 886721.3.36_17.peg

34. precorrin-8X methylmutase, EC 5.4.1.2
   H+ + Precorrin 8 -> Hydrogenobyrinate  (cytosol)
   Genes: 886721.3.39_24.peg

35. Hydrogenobyrinate  <=> Hydrogenobyrinate a,c diamide, EC 6.3.5.9, 6.3.5.11
   2 ATP + 2 L-glutamine + H2O + Hydrogenobyrinate -> 2 ADP + 2 L-glutamate + H+ + Hydrogenobyrinate a,c diamide + Diphosphate  (cytosol)
   Genes: 886721.3.41_27.peg

36. alpha-ribazole 5-phosphate phosphatase, EC 3.1.3.-
   N1-(5-Phospho-alpha-D-ribosyl)-5,6-dimethylbenzimidazole + H2O -> phosphate + N1-(alpha-D-ribosyl)-5,6-dimethylbenzimidazole  (cytosol)
   Genes: SEEE1808_RS37165

Genes: 886721.3.24_35.peg, 886721.3.441.peg, 886721.3.40_33.peg, 886721.3.25.peg, SEEE1808_RS24460, 886721.3.23_37.peg, SEEE1808_RS35030, SEEE1808_RS24635, 886721.3.33_9.peg, 886721.3.34_9.peg, 886721.3.38_13.peg, 886721.3.37_21.peg, 886721.3.32_15.peg, 886721.3.39_24.peg, SEEE1808_RS43610, 886721.3.2303_31.peg, 886721.3.56_31.peg, 886721.3.41_27.peg, SEEE1808_RS38155, 886721.3.35.peg, 886721.3.30.peg, 886721.3.36_17.peg, SEEE1808_RS38930, SEEE1808_RS37165, 886721.3.31_3.peg, 886721.3.2977_1_2.peg, SEEE1808_RS24495, 886721.3.2764.peg

Subsystem: Vitamin B12 metabolism